Biosynthesis of secondary metabolites - Streptococcus gordonii (part 1 of 2)
KEGG pathway sgo01110
Organism: Streptococcus gordonii (Prokaryotes > Bacteria > Bacilli > Streptococcus)
Derived from the reference map by orthology, which does not show that the pathway is active here.
Class: Pathway map

Valine/isoleucine biosynthesis, pyruvate => valine / 2-oxobutanoate => isoleucine (module M00019, complete in this genome):
1. Pyruvate <=> (S)-2-Acetolactate. (S)-2-Acetolactate + CO2 <=> 2 Pyruvate (R00226, EC 2.2.1.6). Catalysed by acetolactate synthase I/II/III large subunit: ilvB (SGO_0526); acetolactate synthase I/III small subunit: ilvN (SGO_0527).
2. (S)-2-Acetolactate <=> 3-Hydroxy-3-methyl-2-oxobutanoic acid (R05071, EC 1.1.1.86). Catalysed by ketol-acid reductoisomerase: ilvC (SGO_0528).
3. 3-Hydroxy-3-methyl-2-oxobutanoic acid <=> (R)-2,3-Dihydroxy-3-methylbutanoate. (R)-2,3-Dihydroxy-3-methylbutanoate + NADP+ <=> 3-Hydroxy-3-methyl-2-oxobutanoic acid + NADPH + H+ (R04440, EC 1.1.1.86). Catalysed by ketol-acid reductoisomerase: ilvC.
  Alternative to steps 2-3: (S)-2-Acetolactate => (R)-2,3-Dihydroxy-3-methylbutanoate. (R)-2,3-Dihydroxy-3-methylbutanoate + NADP+ <=> (S)-2-Acetolactate + NADPH + H+ (R04439, EC 1.1.1.86). Catalysed by ketol-acid reductoisomerase: ilvC.
4. (R)-2,3-Dihydroxy-3-methylbutanoate <=> 3-Methyl-2-oxobutanoic acid. (R)-2,3-Dihydroxy-3-methylbutanoate <=> 3-Methyl-2-oxobutanoic acid + H2O (R04441, EC 4.2.1.9). Catalysed by dihydroxy-acid dehydratase: ilvD (SGO_2064).
5. 3-Methyl-2-oxobutanoic acid <=> L-Valine. L-Valine + 2-Oxoglutarate <=> 3-Methyl-2-oxobutanoic acid + L-Glutamate (R01214, EC 2.6.1.42). Catalysed by branched-chain amino acid aminotransferase: ilvE (SGO_1238).
6. New starting compound: 2-Oxobutanoate <=> (S)-2-Aceto-2-hydroxybutanoate. Pyruvate + 2-Oxobutanoate <=> (S)-2-Aceto-2-hydroxybutanoate + CO2 (R08648, EC 2.2.1.6). Catalysed by acetolactate synthase I/II/III large subunit: ilvB; acetolactate synthase I/III small subunit: ilvN.
7. (S)-2-Aceto-2-hydroxybutanoate <=> (R)-3-Hydroxy-3-methyl-2-oxopentanoate (R05069, EC 1.1.1.86). Catalysed by ketol-acid reductoisomerase: ilvC.
8. (R)-3-Hydroxy-3-methyl-2-oxopentanoate <=> (R)-2,3-Dihydroxy-3-methylpentanoate. (R)-2,3-Dihydroxy-3-methylpentanoate + NADP+ <=> (R)-3-Hydroxy-3-methyl-2-oxopentanoate + NADPH + H+ (R05068, EC 1.1.1.86). Catalysed by ketol-acid reductoisomerase: ilvC.
9. (R)-2,3-Dihydroxy-3-methylpentanoate <=> (S)-3-Methyl-2-oxopentanoic acid. (R)-2,3-Dihydroxy-3-methylpentanoate <=> (S)-3-Methyl-2-oxopentanoic acid + H2O (R05070, EC 4.2.1.9). Catalysed by dihydroxy-acid dehydratase: ilvD.
10. (S)-3-Methyl-2-oxopentanoic acid <=> L-Isoleucine. L-Isoleucine + 2-Oxoglutarate <=> (S)-3-Methyl-2-oxopentanoic acid + L-Glutamate (R02199, EC 2.6.1.42). Catalysed by branched-chain amino acid aminotransferase: ilvE.

Histidine biosynthesis, PRPP => histidine (module M00026, complete in this genome):
1. 5-Phospho-alpha-D-ribose 1-diphosphate <=> 1-(5-Phospho-D-ribosyl)-ATP. 1-(5-Phospho-D-ribosyl)-ATP + Diphosphate <=> ATP + 5-Phospho-alpha-D-ribose 1-diphosphate (R01071, EC 2.4.2.17). Catalysed by ATP phosphoribosyltransferase: hisG (SGO_1409); ATP phosphoribosyltransferase regulatory subunit: SGO_1410.
2. 1-(5-Phospho-D-ribosyl)-ATP <=> Phosphoribosyl-AMP. 1-(5-Phospho-D-ribosyl)-ATP + H2O <=> Phosphoribosyl-AMP + Diphosphate (R04035, EC 3.6.1.31). Catalysed by phosphoribosyl-ATP pyrophosphohydrolase: SGO_1402.
3. Phosphoribosyl-AMP <=> 5-(5-Phospho-D-ribosylaminoformimino)-1-(5-phosphoribosyl)-imidazole-4-carboxamide. Phosphoribosyl-AMP + H2O <=> 5-(5-Phospho-D-ribosylaminoformimino)-1-(5-phosphoribosyl)-imidazole-4-carboxamide (R04037, EC 3.5.4.19). Catalysed by phosphoribosyl-AMP cyclohydrolase: hisIE (SGO_1403).
4. 5-(5-Phospho-D-ribosylaminoformimino)-1-(5-phosphoribosyl)-imidazole-4-carboxamide <=> N-(5'-Phospho-D-1'-ribulosylformimino)-5-amino-1-(5''-phospho-D-ribosyl)-4-imidazolecarboxamide (R04640, EC 5.3.1.16). Catalysed by phosphoribosylformimino-5-aminoimidazole carboxamide ribotide isomerase: hisA (SGO_1405).
5. N-(5'-Phospho-D-1'-ribulosylformimino)-5-amino-1-(5''-phospho-D-ribosyl)-4-imidazolecarboxamide <=> D-erythro-1-(Imidazol-4-yl)glycerol 3-phosphate. N-(5'-Phospho-D-1'-ribulosylformimino)-5-amino-1-(5''-phospho-D-ribosyl)-4-imidazolecarboxamide + L-Glutamine <=> D-erythro-1-(Imidazol-4-yl)glycerol 3-phosphate + 1-(5'-Phosphoribosyl)-5-amino-4-imidazolecarboxamide + L-Glutamate (R04558, EC 4.3.2.10). Catalysed by imidazole glycerol-phosphate synthase subunit HisF: hisF (SGO_1404); imidazole glycerol-phosphate synthase subunit HisH: hisH (SGO_1406).
6. D-erythro-1-(Imidazol-4-yl)glycerol 3-phosphate <=> 3-(Imidazol-4-yl)-2-oxopropyl phosphate. D-erythro-1-(Imidazol-4-yl)glycerol 3-phosphate <=> 3-(Imidazol-4-yl)-2-oxopropyl phosphate + H2O (R03457, EC 4.2.1.19). Catalysed by imidazoleglycerol-phosphate dehydratase: igpD (SGO_1407).
7. 3-(Imidazol-4-yl)-2-oxopropyl phosphate <=> L-Histidinol phosphate. L-Histidinol phosphate + 2-Oxoglutarate <=> 3-(Imidazol-4-yl)-2-oxopropyl phosphate + L-Glutamate (R03243, EC 2.6.1.9). Catalysed by histidinol-phosphate aminotransferase: hisC (SGO_1411).
8. L-Histidinol phosphate <=> L-Histidinol. L-Histidinol phosphate + H2O <=> L-Histidinol + Orthophosphate (R03013, EC 3.1.3.15). Catalysed by histidinol-phosphatase (PHP family): SGO_1401.
9. L-Histidinol <=> L-Histidinal. L-Histidinol + NAD+ <=> L-Histidinal + NADH + H+ (R03012, EC 1.1.1.23). Catalysed by histidinol dehydrogenase: hisD (SGO_1408).
10. L-Histidinal <=> L-Histidine. L-Histidinal + H2O + NAD+ <=> L-Histidine + NADH + H+ (R01163, EC 1.1.1.23). Catalysed by histidinol dehydrogenase: hisD.

Tryptophan biosynthesis, chorismate => tryptophan (module M00023, complete in this genome):
1. Chorismate <=> Anthranilate. Chorismate + Ammonia <=> Anthranilate + Pyruvate + H2O (R00985, EC 4.1.3.27). Catalysed by anthranilate synthase component I: trpE (SGO_0657); anthranilate synthase component II: SGO_0658. Alternatively: Chorismate + L-Glutamine <=> Anthranilate + Pyruvate + L-Glutamate (R00986, EC 4.1.3.27). Catalysed by anthranilate synthase component I: trpE; anthranilate synthase component II: SGO_0658.
2. Anthranilate <=> N-(5-Phospho-D-ribosyl)anthranilate. N-(5-Phospho-D-ribosyl)anthranilate + Diphosphate <=> Anthranilate + 5-Phospho-alpha-D-ribose 1-diphosphate (R01073, EC 2.4.2.18). Catalysed by anthranilate phosphoribosyltransferase: trpD (SGO_0659).
3. N-(5-Phospho-D-ribosyl)anthranilate <=> 1-(2-Carboxyphenylamino)-1-deoxy-D-ribulose 5-phosphate (R03509, EC 5.3.1.24). Catalysed by phosphoribosylanthranilate isomerase: trpF (SGO_0661).
4. 1-(2-Carboxyphenylamino)-1-deoxy-D-ribulose 5-phosphate <=> Indoleglycerol phosphate. 1-(2-Carboxyphenylamino)-1-deoxy-D-ribulose 5-phosphate <=> Indoleglycerol phosphate + CO2 + H2O (R03508, EC 4.1.1.48). Catalysed by indole-3-glycerol phosphate synthase: trpC (SGO_0660).
5. Indoleglycerol phosphate <=> L-Tryptophan. L-Serine + Indoleglycerol phosphate <=> L-Tryptophan + D-Glyceraldehyde 3-phosphate + H2O (R02722, EC 4.2.1.20). Catalysed by tryptophan synthase alpha chain: trpA-1 (SGO_0424), trpA-2 (SGO_0663); tryptophan synthase beta chain: trpB-2 (SGO_0656), trpB-1 (SGO_0662).

Threonine biosynthesis, aspartate => homoserine => threonine (module M00018, complete in this genome):
1. L-Aspartate <=> 4-Phospho-L-aspartate. ATP + L-Aspartate <=> ADP + 4-Phospho-L-aspartate (R00480, EC 2.7.2.4). Catalysed by aspartate kinase: SGO_1701.
2. 4-Phospho-L-aspartate <=> L-Aspartate 4-semialdehyde. L-Aspartate 4-semialdehyde + Orthophosphate + NADP+ <=> 4-Phospho-L-aspartate + NADPH + H+ (R02291, EC 1.2.1.11). Catalysed by aspartate-semialdehyde dehydrogenase: asd (SGO_1206).
3. L-Aspartate 4-semialdehyde <=> L-Homoserine. L-Homoserine + NAD+ <=> L-Aspartate 4-semialdehyde + NADH + H+ (R01773, EC 1.1.1.3). Catalysed by homoserine dehydrogenase: hom (SGO_0801). Alternatively: L-Homoserine + NADP+ <=> L-Aspartate 4-semialdehyde + NADPH + H+ (R01775, EC 1.1.1.3). Catalysed by homoserine dehydrogenase: hom.
4. L-Homoserine <=> O-Phospho-L-homoserine. ATP + L-Homoserine <=> ADP + O-Phospho-L-homoserine (R01771, EC 2.7.1.39). Catalysed by homoserine kinase: thrB (SGO_0802).
5. O-Phospho-L-homoserine <=> L-Threonine. O-Phospho-L-homoserine + H2O <=> L-Threonine + Orthophosphate (R01466, EC 4.2.3.1). Catalysed by threonine synthase: thrC (SGO_0139).

Leucine biosynthesis, 2-oxoisovalerate => 2-oxoisocaproate (module M00432, complete in this genome):
1. 3-Methyl-2-oxobutanoic acid + Acetyl-CoA <=> alpha-Isopropylmalate. alpha-Isopropylmalate + CoA <=> Acetyl-CoA + 3-Methyl-2-oxobutanoic acid + H2O (R01213, EC 2.3.3.13). Catalysed by 2-isopropylmalate synthase: leuA (SGO_0906).
2. alpha-Isopropylmalate <=> (2R,3S)-3-Isopropylmalate. alpha-Isopropylmalate <=> 2-Isopropylmaleate + H2O (R03968, EC 4.2.1.33). Catalysed by 3-isopropylmalate/(R)-2-methylmalate dehydratase large subunit: leuC (SGO_0909); 3-isopropylmalate/(R)-2-methylmalate dehydratase small subunit: leuD (SGO_0910). Then: (2R,3S)-3-Isopropylmalate <=> 2-Isopropylmaleate + H2O (R04001, EC 4.2.1.33). Catalysed by 3-isopropylmalate/(R)-2-methylmalate dehydratase large subunit: leuC; 3-isopropylmalate/(R)-2-methylmalate dehydratase small subunit: leuD.
3. (2R,3S)-3-Isopropylmalate => 4-Methyl-2-oxopentanoate. (2R,3S)-3-Isopropylmalate + NAD+ <=> (2S)-2-Isopropyl-3-oxosuccinate + NADH + H+ (R04426, EC 1.1.1.85). Catalysed by 3-isopropylmalate dehydrogenase: leuB (SGO_0907). Then: 4-Methyl-2-oxopentanoate + CO2 <=> (2S)-2-Isopropyl-3-oxosuccinate (R01652). Non-enzymatic.

dTDP-L-Rha biosynthesis, Glc-1P => dTDP-L-Rha (module M00793, complete in this genome):
1. D-Glucose 1-phosphate <=> dTDP-glucose. dTTP + D-Glucose 1-phosphate <=> Diphosphate + dTDP-glucose (R02328, EC 2.7.7.24). Catalysed by glucose-1-phosphate thymidylyltransferase: rfbA-1 (SGO_1009).
2. dTDP-glucose <=> dTDP-4-oxo-6-deoxy-D-glucose. dTDP-glucose <=> dTDP-4-oxo-6-deoxy-D-glucose + H2O (R06513, EC 4.2.1.46). Catalysed by dTDP-glucose 4,6-dehydratase: rfbB-1 (SGO_1011).
3. dTDP-4-oxo-6-deoxy-D-glucose <=> dTDP-4-dehydro-beta-L-rhamnose (R06514, EC 5.1.3.13). Catalysed by dTDP-4-dehydrorhamnose 3,5-epimerase: rmlC (SGO_1010).
4. dTDP-4-dehydro-beta-L-rhamnose <=> dTDP-L-rhamnose. dTDP-L-rhamnose + NADP+ <=> dTDP-4-dehydro-beta-L-rhamnose + NADPH + H+ (R02777, EC 1.1.1.133). Catalysed by dTDP-4-dehydrorhamnose reductase: rfbD (SGO_1020).

C10-C20 isoprenoid biosynthesis, bacteria (module M00364, complete in this genome):
1. Dimethylallyl diphosphate + Isopentenyl diphosphate <=> Geranyl diphosphate. Dimethylallyl diphosphate + Isopentenyl diphosphate <=> Diphosphate + Geranyl diphosphate (R01658, EC 2.5.1.1). Catalysed by geranylgeranyl diphosphate synthase, type II: SGO_0695.
2. Geranyl diphosphate + Isopentenyl diphosphate <=> trans,trans-Farnesyl diphosphate. Geranyl diphosphate + Isopentenyl diphosphate <=> Diphosphate + trans,trans-Farnesyl diphosphate (R02003, EC 2.5.1.10). Catalysed by geranylgeranyl diphosphate synthase, type II: SGO_0695.
3. trans,trans-Farnesyl diphosphate + Isopentenyl diphosphate <=> Geranylgeranyl diphosphate. trans,trans-Farnesyl diphosphate + Isopentenyl diphosphate <=> Diphosphate + Geranylgeranyl diphosphate (R02061, EC 2.5.1.29). Catalysed by geranylgeranyl diphosphate synthase, type II: SGO_0695.

Cysteine biosynthesis, serine => cysteine (module M00021, complete in this genome):
1. L-Serine <=> O-Acetyl-L-serine. L-Serine + Acetyl-CoA <=> O-Acetyl-L-serine + CoA (R00586, EC 2.3.1.30). Catalysed by serine O-acetyltransferase: cysE (SGO_0345).
2. O-Acetyl-L-serine + Hydrogen sulfide <=> L-Cysteine. O-Acetyl-L-serine + Hydrogen sulfide <=> L-Cysteine + Acetate (R00897, EC 2.5.1.47). Catalysed by cysteine synthase: cysK (SGO_0606).

Lysine biosynthesis, DAP aminotransferase pathway, aspartate => lysine (module M00527, partly present):
1. L-Aspartate <=> 4-Phospho-L-aspartate. Reaction R00480 (SGO_1701), as in step 1 of module M00018.
2. 4-Phospho-L-aspartate <=> L-Aspartate 4-semialdehyde. Reaction R02291 (asd), as in step 2 of module M00018.
3. L-Aspartate 4-semialdehyde <=> (2S,4S)-4-Hydroxy-2,3,4,5-tetrahydrodipicolinate. L-Aspartate 4-semialdehyde + Pyruvate <=> (2S,4S)-4-Hydroxy-2,3,4,5-tetrahydrodipicolinate + H2O (R10147, EC 4.3.3.7). Catalysed by 4-hydroxy-tetrahydrodipicolinate synthase: dapA (SGO_1205).
4. (2S,4S)-4-Hydroxy-2,3,4,5-tetrahydrodipicolinate <=> 2,3,4,5-Tetrahydrodipicolinate. 2,3,4,5-Tetrahydrodipicolinate + NAD+ + H2O <=> (2S,4S)-4-Hydroxy-2,3,4,5-tetrahydrodipicolinate + NADH + H+ (R04198, EC 1.17.1.8). Catalysed by 4-hydroxy-tetrahydrodipicolinate reductase: dapB (SGO_1116). Alternatively: 2,3,4,5-Tetrahydrodipicolinate + NADP+ + H2O <=> (2S,4S)-4-Hydroxy-2,3,4,5-tetrahydrodipicolinate + NADPH + H+ (R04199, EC 1.17.1.8). Catalysed by 4-hydroxy-tetrahydrodipicolinate reductase: dapB.
5. 2,3,4,5-Tetrahydrodipicolinate <=> LL-2,6-Diaminoheptanedioate. Reaction R07613. No gene is listed for this step.
6. LL-2,6-Diaminoheptanedioate <=> meso-2,6-Diaminoheptanedioate. Reaction R02735. No gene is listed for this step.
7. meso-2,6-Diaminoheptanedioate <=> L-Lysine. meso-2,6-Diaminoheptanedioate <=> L-Lysine + CO2 (R00451, EC 4.1.1.20). Catalysed by diaminopimelate decarboxylase: lysA (SGO_1678).

Shikimate pathway, phosphoenolpyruvate + erythrose-4P => chorismate (module M00022, partly present):
1. Phosphoenolpyruvate + D-Erythrose 4-phosphate <=> 2-Dehydro-3-deoxy-D-arabino-heptonate 7-phosphate. Phosphoenolpyruvate + D-Erythrose 4-phosphate + H2O <=> 2-Dehydro-3-deoxy-D-arabino-heptonate 7-phosphate + Orthophosphate (R01826, EC 2.5.1.54). Catalysed by 3-deoxy-7-phosphoheptulonate synthase: SGO_0416.
2. 2-Dehydro-3-deoxy-D-arabino-heptonate 7-phosphate <=> 3-Dehydroquinate. 2-Dehydro-3-deoxy-D-arabino-heptonate 7-phosphate <=> 3-Dehydroquinate + Orthophosphate (R03083, EC 4.2.3.4). Catalysed by 3-dehydroquinate synthase: aroB (SGO_1373).
3. 3-Dehydroquinate <=> 3-Dehydroshikimate. 3-Dehydroquinate <=> 3-Dehydroshikimate + H2O (R03084, EC 4.2.1.10). Catalysed by 3-dehydroquinate dehydratase I: aroD (SGO_1375).
4. 3-Dehydroshikimate <=> Shikimate. Reaction R02413. No gene is listed for this step.
5. Shikimate <=> Shikimate 3-phosphate. ATP + Shikimate <=> ADP + Shikimate 3-phosphate (R02412, EC 2.7.1.71). Catalysed by shikimate kinase: aroK (SGO_1367).
6. Shikimate 3-phosphate <=> 5-O-(1-Carboxyvinyl)-3-phosphoshikimate. Phosphoenolpyruvate + Shikimate 3-phosphate <=> Orthophosphate + 5-O-(1-Carboxyvinyl)-3-phosphoshikimate (R03460, EC 2.5.1.19). Catalysed by 3-phosphoshikimate 1-carboxyvinyltransferase: aroA (SGO_1368).
7. 5-O-(1-Carboxyvinyl)-3-phosphoshikimate <=> Chorismate. 5-O-(1-Carboxyvinyl)-3-phosphoshikimate <=> Chorismate + Orthophosphate (R01714, EC 4.2.3.5). Catalysed by chorismate synthase: aroC (SGO_1372).

C5 isoprenoid biosynthesis, mevalonate pathway (module M00095, partly present):
1. Acetyl-CoA <=> Acetoacetyl-CoA. Reaction R00238. No gene is listed for this step.
2. Acetoacetyl-CoA + Acetyl-CoA <=> (S)-3-Hydroxy-3-methylglutaryl-CoA. (S)-3-Hydroxy-3-methylglutaryl-CoA + CoA <=> Acetyl-CoA + H2O + Acetoacetyl-CoA (R01978, EC 2.3.3.10). Catalysed by hydroxymethylglutaryl-CoA synthase: SGO_0244.
3. (S)-3-Hydroxy-3-methylglutaryl-CoA <=> (R)-Mevalonate. Reaction R02082. No gene is listed for this step.
4. (R)-Mevalonate <=> (R)-5-Phosphomevalonate. ATP + (R)-Mevalonate <=> ADP + (R)-5-Phosphomevalonate (R02245, EC 2.7.1.36). Catalysed by mevalonate kinase: mvk (SGO_0239).
5. (R)-5-Phosphomevalonate <=> (R)-5-Diphosphomevalonate. ATP + (R)-5-Phosphomevalonate <=> ADP + (R)-5-Diphosphomevalonate (R03245, EC 2.7.4.2). Catalysed by phosphomevalonate kinase: SGO_0241.
6. (R)-5-Diphosphomevalonate <=> Isopentenyl diphosphate. ATP + (R)-5-Diphosphomevalonate <=> ADP + Orthophosphate + Isopentenyl diphosphate + CO2 (R01121, EC 4.1.1.33). Catalysed by diphosphomevalonate decarboxylase: mvaD (SGO_0240).
7. Isopentenyl diphosphate <=> Dimethylallyl diphosphate (R01123, EC 5.3.3.2). Catalysed by isopentenyl-diphosphate Delta-isomerase: SGO_0242.

Ornithine-ammonia cycle (module M00978, partly present):
1. Ammonia <=> L-Glutamine. ATP + L-Glutamate + Ammonia <=> ADP + Orthophosphate + L-Glutamine (R00253, EC 6.3.1.2). Catalysed by glutamine synthetase: glnA (SGO_0215).
2. L-Glutamine <=> Carbamoyl phosphate. 2 ATP + L-Glutamine + HCO3- + H2O <=> 2 ADP + Orthophosphate + L-Glutamate + Carbamoyl phosphate (R00575, EC 6.3.5.5). Catalysed by carbamoyl-phosphate synthase large subunit: carB (SGO_1104); carbamoyl-phosphate synthase small subunit: carA (SGO_1103).
3. Carbamoyl phosphate <=> L-Citrulline. Carbamoyl phosphate + L-Ornithine <=> Orthophosphate + L-Citrulline (R01398, EC 2.1.3.3). Catalysed by ornithine carbamoyltransferase: arcB (SGO_1592).
4. L-Citrulline <=> N-(L-Arginino)succinate. ATP + L-Citrulline + L-Aspartate <=> AMP + Diphosphate + N-(L-Arginino)succinate (R01954, EC 6.3.4.5). Catalysed by argininosuccinate synthase: argG (SGO_0175).
5. N-(L-Arginino)succinate <=> L-Arginine. N-(L-Arginino)succinate <=> Fumarate + L-Arginine (R01086, EC 4.3.2.1). Catalysed by argininosuccinate lyase: argH (SGO_0176).
6. L-Arginine <=> CO2 + Ammonia. Reaction R13308. No gene is listed for this step.

Phenylalanine biosynthesis, chorismate => phenylpyruvate => phenylalanine (module M00024, partly present):
1. Chorismate <=> Prephenate (R01715, EC 5.4.99.5). Catalysed by chorismate mutase: SGO_1386.
2. Prephenate <=> Phenylpyruvate. Prephenate <=> Phenylpyruvate + H2O + CO2 (R01373, EC 4.2.1.51). Catalysed by prephenate dehydratase: pheA (SGO_1366).
3. Phenylpyruvate <=> L-Phenylalanine. L-Phenylalanine + 2-Oxoglutarate <=> Phenylpyruvate + L-Glutamate (R00694, EC 2.6.1.9). Catalysed by histidinol-phosphate aminotransferase: hisC.

Trehalose biosynthesis, D-glucose-1P => trehalose (module M00565, partly present):
1. D-Glucose 1-phosphate <=> ADP-glucose. ATP + D-Glucose 1-phosphate <=> Diphosphate + ADP-glucose (R00948, EC 2.7.7.27). Catalysed by glucose-1-phosphate adenylyltransferase: glgD (SGO_1552), glgC (SGO_1553).
2. ADP-glucose <=> Amylose. ADP-glucose + Amylose <=> ADP + Amylose (R02421, EC 2.4.1.21). Catalysed by starch synthase: glgA (SGO_1551).
3. Amylose <=> Starch (R02110, EC 2.4.1.18). Catalysed by 1,4-alpha-glucan branching enzyme: glgB (SGO_1554).
4. Starch <=> Maltodextrin. Reaction R11261. No gene is listed for this step.
5. Maltodextrin <=> 1-alpha-D-[(1->4)-alpha-D-Glucosyl](n-1)-alpha-D-glucopyranoside. Reaction R01824. No gene is listed for this step.
6. 1-alpha-D-[(1->4)-alpha-D-Glucosyl](n-1)-alpha-D-glucopyranoside <=> alpha,alpha-Trehalose. Reaction R11256. No gene is listed for this step.

Further reactions:
  (S)-3-Hydroxy-3-methylglutaryl-CoA <=> (R)-Mevalonate. (R)-Mevalonate + CoA + 2 NAD+ <=> (S)-3-Hydroxy-3-methylglutaryl-CoA + 2 NADH + 2 H+ (R02081, EC 1.1.1.88). Catalysed by hydroxymethylglutaryl-CoA reductase: SGO_0243.
  Protoporphyrin <=> Heme. Protoporphyrin + Fe2+ <=> Heme + 2 H+ (R00310, EC 4.98.1.1). Catalysed by protoporphyrin/coproporphyrin ferrochelatase: hemH (SGO_1311).
  2-Phosphoglycolate <=> Glycolate. 2-Phosphoglycolate + H2O <=> Glycolate + Orthophosphate (R01334, EC 3.1.3.18). Catalysed by phosphoglycolate phosphatase: SGO_1988.
  Glycine <=> L-Serine. 5,10-Methylenetetrahydrofolate + Glycine + H2O <=> Tetrahydrofolate + L-Serine (R00945, EC 2.1.2.1). Catalysed by glycine hydroxymethyltransferase: glyA (SGO_1151).
  Glycine <=> Ammonia. Glycine + Tetrahydrofolate + NAD+ <=> 5,10-Methylenetetrahydrofolate + Ammonia + CO2 + NADH + H+ (R01221, EC 1.4.1.27). Catalysed by dihydrolipoyl dehydrogenase: SGO_1130.
  5-Amino-6-(5'-phospho-D-ribitylamino)uracil <=> 5-Amino-6-(1-D-ribitylamino)uracil. 5-Amino-6-(5'-phospho-D-ribitylamino)uracil + H2O <=> 5-Amino-6-(1-D-ribitylamino)uracil + Orthophosphate (R07280, EC 3.1.3.104). Catalysed by 5-amino-6-(5-phospho-D-ribitylamino)uracil phosphatase: SGO_0530.
  Riboflavin <=> FMN. ATP + Riboflavin <=> ADP + FMN (R00549, EC 2.7.1.26). Catalysed by riboflavin kinase / FMN adenylyltransferase: ribF (SGO_1050).
  FMN <=> FAD. ATP + FMN <=> Diphosphate + FAD (R00161, EC 2.7.7.2). Catalysed by riboflavin kinase / FMN adenylyltransferase: ribF.
  D-Fructose 6-phosphate <=> D-Mannose 6-phosphate. D-Mannose 6-phosphate <=> D-Fructose 6-phosphate (R00772, EC 5.3.1.8). Catalysed by mannose-6-phosphate isomerase: manA (SGO_1749).
  Anthraniloyl-CoA <=> 2-Methylquinolin-4-ol. Anthraniloyl-CoA + 2 Malonyl-CoA <=> 2-Methylquinolin-4-ol + 3 CO2 + 3 CoA (R12049, EC 2.3.1.-). Catalysed by acyl carrier protein: acpP (SGO_0033), ACP (SGO_1697).
  Indoleglycerol phosphate <=> Indole. Indoleglycerol phosphate <=> Indole + D-Glyceraldehyde 3-phosphate (R02340, EC 4.2.1.20). Catalysed by tryptophan synthase alpha chain: trpA-1, trpA-2; tryptophan synthase beta chain: trpB-2, trpB-1.
  L-Methionine <=> S-Adenosyl-L-methionine. Orthophosphate + Diphosphate + S-Adenosyl-L-methionine <=> ATP + L-Methionine + H2O (R00177, EC 2.5.1.6). Catalysed by S-adenosylmethionine synthetase: metK (SGO_0987).
  Acetyl-CoA + Oxaloacetate <=> Citrate. Citrate + CoA <=> Acetyl-CoA + H2O + Oxaloacetate (R00351, EC 2.3.3.5). Catalysed by 2-methylcitrate synthase: citZ (SGO_1612).
  Citrate <=> cis-Aconitate. Citrate <=> cis-Aconitate + H2O (R01325, EC 4.2.1.3). Catalysed by aconitate hydratase A / 2-methylisocitrate dehydratase: acnA (SGO_1613).
  cis-Aconitate <=> Isocitrate. Isocitrate <=> cis-Aconitate + H2O (R01900, EC 4.2.1.3). Catalysed by aconitate hydratase A / 2-methylisocitrate dehydratase: acnA.
  L-Arogenate <=> L-Phenylalanine. L-Arogenate <=> L-Phenylalanine + H2O + CO2 (R00691, EC 4.2.1.51). Catalysed by prephenate dehydratase: pheA.
  trans,trans-Farnesyl diphosphate <=> di-trans,poly-cis-Undecaprenyl diphosphate. trans,trans-Farnesyl diphosphate + 8 Isopentenyl diphosphate <=> di-trans,poly-cis-Undecaprenyl diphosphate + 8 Diphosphate (R06447, EC 2.5.1.31). Catalysed by undecaprenyl diphosphate synthase: uppS (SGO_1854).
  Acyl-carrier protein + Malonyl-CoA <=> Malonyl-[acyl-carrier protein]. Malonyl-CoA + Acyl-carrier protein <=> CoA + Malonyl-[acyl-carrier protein] (R01626, EC 2.3.1.39). Catalysed by [acyl-carrier-protein] S-malonyltransferase: fabD (SGO_1694).
  Acetyl-CoA <=> Malonyl-CoA. ATP + Acetyl-CoA + HCO3- <=> ADP + Orthophosphate + Malonyl-CoA (R00742, EC 6.4.1.2). Catalysed by acetyl-CoA carboxylase, biotin carboxylase subunit: accC (SGO_1689); acetyl-CoA carboxylase carboxyl transferase subunit alpha: accA (SGO_1687); acetyl-CoA carboxylase carboxyl transferase subunit beta: accD (SGO_1688); acetyl-CoA carboxylase biotin carboxyl carrier protein: accB (SGO_1691).
  Malonyl-CoA <=> Dodecanoyl-[acyl-carrier protein]. Malonyl-CoA + Acetyl-CoA <=> Dodecanoyl-[acyl-carrier protein] (R11671). Catalysed by 3-oxoacyl-[acyl-carrier protein] reductase: SGO_1473, fabG (SGO_1693); [acyl-carrier-protein] S-malonyltransferase: fabD.
  Oxaloacetate <=> Phosphoenolpyruvate. ATP + Oxaloacetate <=> ADP + Phosphoenolpyruvate + CO2 (R00341, EC 4.1.1.49). Catalysed by phosphoenolpyruvate carboxykinase (ATP): SGO_1656.
  Pyruvate <=> Phosphoenolpyruvate. ATP + Pyruvate <=> ADP + Phosphoenolpyruvate (R00200, EC 2.7.1.40). Catalysed by pyruvate kinase: pyk (SGO_1339).
  Pyruvate <=> Acetyl-CoA. Pyruvate + CoA + NAD+ <=> Acetyl-CoA + CO2 + NADH + H+ (R00209, EC 1.2.1.104). Catalysed by pyruvate dehydrogenase E1 component subunit alpha: acoA (SGO_1133); pyruvate dehydrogenase E1 component subunit beta: SGO_1132; dihydrolipoyl dehydrogenase: SGO_1130; pyruvate dehydrogenase E2 component (dihydrolipoyllysine-residue acetyltransferase): sucB (SGO_1131).
  L-Tyrosine <=> 3-(4-Hydroxyphenyl)pyruvate. L-Tyrosine + 2-Oxoglutarate <=> 3-(4-Hydroxyphenyl)pyruvate + L-Glutamate (R00734, EC 2.6.1.9). Catalysed by histidinol-phosphate aminotransferase: hisC.
